One subsystem of Published model iVM679, a genome-scale metabolic model of an organism that the file does not name: 4 reactions.
The model file names no subsystems; reactions are grouped by the subsystem or pathway that their identifiers have in BiGG, VMH, KEGG or MetaCyc, so a group may be only a fragment of its pathway.

1. dCMP deaminase, EC 3.5.4.12
   dcmp + h2o + h ⇌ dump + nh4  (cytoplasm)

2. Uridine:orthophosphate ribosyltransferase
   pi + uri ⇌ r1p + ura  (cytoplasm)

3. 2',3'-Cyclic UMP 3'-nucleotidohydrolase
   23cump + h2o ⇌ 3ump  (cytoplasm)

4. 2',3'-Cyclic CMP 3'-nucleotidohydrolase
   23ccmp + h2o ⇌ 3cmp  (cytoplasm)

Subsystem: Pyrimidine metabolism